AGORA2 Escherichia coli EC1856: Citric acid cycle
Organism: Escherichia coli EC1856
24 reactions and 35 genes.

reaction | equation | compartment | EC | gene rule | PMID
ACONTa: aconitase (half-reaction A, Citrate hydro-lyase) | Citrate <-> cis-Aconitate + H2O | cytosol | 4.2.1.3 | ECEC1856_RS24775 or (ECEC1856_RS17110 and ECEC1856_RS17110) | -
ACONTb: aconitase (half-reaction B, Isocitrate hydro-lyase) | cis-Aconitate + H2O <-> Isocitrate | cytosol | 4.2.1.3 | ECEC1856_RS24775 or (ECEC1856_RS17110 and ECEC1856_RS17110) | -
ICDHxi: isocitrate dehydrogenase NAD irreversible | Isocitrate + NAD+ -> 2-Oxoglutarate + CO2 + NADH | cytosol | - | - | -
r0163c: 2-oxoglutarate dehydrogenase | 2-Oxoglutarate + H+ + Thiamine diphosphate -> 3-Carboxy-1-hydroxypropyl-ThPP + CO2 | cytosol | 1.2.4.2 | 1005546.3.114_13.peg or 1005546.3.795_11.peg or 1005546.3.796_12.peg | -
3CARLPDH: 3-Carboxy-1-hydroxypropyl-ThPP:lipoamide | 3-Carboxy-1-hydroxypropyl-ThPP + lipoamide <-> S-Succinyldihydrolipoamide + Thiamine diphosphate | cytosol | 1.2.4.2 | 1005546.3.114_13.peg or 1005546.3.795_11.peg or 1005546.3.796_12.peg | -
ICDHy: Isocitrate Dehydrogenase (NADP) | Isocitrate + NADP+ -> 2-Oxoglutarate + CO2 + NADPH | cytosol | 1.1.1.42 | 1005546.3.1536_7.peg | -
ICL: Isocitrate lyase | Isocitrate -> glyoxylate + Succinate | cytosol | 4.1.3.1 | 1005546.3.4913_41.peg | -
SUCD1i: succinate dehydrogenase | FAD + Succinate -> FADH2 + Fumarate | cytosol | - | - | -
FRD2: fumarate reductase | Fumarate + Menaquinol 8 -> Menaquinone 8 + Succinate | cytosol | 1.3.99.1 | 1005546.3.5089_24.peg | -
SUCDimq: succinate dehydrogenase (irreversible) (menaquinone8) | Menaquinone 8 + Succinate -> Fumarate + Menaquinol 8 | cytosol | - | 1005546.3.790_29.peg or 1005546.3.791_33.peg | -
FRD3: fumarate reductase | 2-Demethylmenaquinol 8 + Fumarate -> 2-Demethylmenaquinone 8 + Succinate | cytosol | 1.3.99.1 | 1005546.3.5089_24.peg | -
SUCDi: succinate dehydrogenase (irreversible) | Ubiquinone-8 + Succinate -> Fumarate + Ubiquinol-8 | cytosol | 1.3.5.2 | 1005546.3.790_29.peg or 1005546.3.791_33.peg | -
FRD7: fumarate reductase | Fumarate + Ubiquinol-8 -> Ubiquinone-8 + Succinate | cytosol | 1.3.99.1 | - | -
SUCOAS: succinyl-CoA synthetase (ADP-forming) | ATP + CoA + Succinate <-> ADP + phosphate + Succinyl-CoA | cytosol | 6.2.1.5 | 1005546.3.797_21.peg or 1005546.3.798_20.peg | -
r0556ci: succinyl-CoA:enzyme N6-(dihydrolipoyl)lysine S-succinyltransferase, irreversible | dihydrolipoamide + Succinyl-CoA -> S-Succinyldihydrolipoamide + CoA | cytosol | - | 1005546.3.114_13.peg or 1005546.3.795_11.peg or 1005546.3.796_12.peg | -
FUM: Fumarase | Fumarate + H2O <-> L-malate | cytosol | 4.2.1.2 | 1005546.3.2090_36.peg or 1005546.3.2091_34.peg or 1005546.3.5057_35.peg or 1005546.3.5075_36.peg or 1005546.3.802_37.peg | -
MALFADOi: (S)-Malate:FAD oxidoreductase, irreversible | FAD + L-malate -> FADH2 + Oxaloacetate | cytosol | - | WP_000758066.1 or ECEC1856_RS11620 | -
MDH: Malate Dehydrogenase | L-malate + NAD+ <-> H+ + NADH + Oxaloacetate | cytosol | 1.1.1.299, 1.1.1.37 | 1005546.3.4037_38.peg | -
OAACLi: ITP oxaloacetate carboxy lyase adding ITP phosphoenolpyruvate forming, irreversible | ITP(3-) + Oxaloacetate -> CO2 + IDP(3-) + Phosphoenolpyruvate | cytosol | - | ECEC1856_RS04405 | -
OAASr: Oxaloacetate synthase, reversible | Citrate + CoA + H+ <-> Acetyl-CoA + H2O + Oxaloacetate | cytosol | 2.3.3.1, 2.3.3.3, 4.1.3.7 | 1005546.3.788.peg | -
PPCK: phosphoenolpyruvate carboxykinase | ATP + Oxaloacetate -> ADP + CO2 + Phosphoenolpyruvate | cytosol | 4.1.1.49 | ECEC1856_RS05740 | -
ME1: malic enzyme (NAD) | L-malate + NAD+ -> CO2 + NADH + Pyruvate | cytosol | 1.1.1.38 | ECEC1856_RS16340 or WP_000433455.1 | -
CITL: Citrate Lyase | Citrate -> Acetate + Oxaloacetate | cytosol | 4.1.3.6 | ECEC1856_RS22205 or ECEC1856_RS22210 or ECEC1856_RS22200 | -
SUCD4: succinate dehyrdogenase | FADH2 + Ubiquinone-8 <-> FAD + Ubiquinol-8 | cytosol | 1.3.99.1 | ((ECEC1856_RS21730 or ECEC1856_RS01550) and (ECEC1856_RS01545 or WP_000775540.1 or ECEC1856_RS21735)) or ECEC1856_RS0125740 or ECEC1856_RS21740 | -

Genes: 1005546.3.114_13.peg, 1005546.3.795_11.peg, 1005546.3.796_12.peg, ECEC1856_RS24775, ECEC1856_RS17110, ECEC1856_RS22205, ECEC1856_RS22210, ECEC1856_RS22200, 1005546.3.5089_24.peg, 1005546.3.2090_36.peg, 1005546.3.2091_34.peg, 1005546.3.5057_35.peg, 1005546.3.5075_36.peg, 1005546.3.802_37.peg, 1005546.3.1536_7.peg, 1005546.3.4913_41.peg, WP_000758066.1, ECEC1856_RS11620, 1005546.3.4037_38.peg, ECEC1856_RS16340, WP_000433455.1, ECEC1856_RS04405, 1005546.3.788.peg, ECEC1856_RS05740, ECEC1856_RS21730, ECEC1856_RS01550, ECEC1856_RS01545, WP_000775540.1, ECEC1856_RS21735, ECEC1856_RS0125740, ECEC1856_RS21740, 1005546.3.790_29.peg, 1005546.3.791_33.peg, 1005546.3.797_21.peg, 1005546.3.798_20.peg